One subsystem of Path2Models BMID000000140662, a genome-scale metabolic model of Clostridium botulinum (strain Langeland / NCTC 10281 / Type F): 15 reactions and 21 genes.
The model assigns no subsystems; reactions are grouped by the KEGG pathway of their KEGG reaction, so a group may be only a fragment of its pathway. Arrows are two-way because the pipeline did not curate directions.

- H(+) + 3-phospho-D-glycerate + ADP ⇌ D-glycerate + ATP in the intracellular. ATP:(R)-glycerate 3-phosphotransferase (EC 2.7.1.31), encoded by CLI_2283 or MetaCyc_GJIE_2256_MONOMER.
- H2O + D-glyceraldehyde + NAD(+) ⇌ 2 H(+) + NADH(2-) + D-glycerate in the intracellular. D-Glyceraldehyde:NAD+ oxidoreductase (EC 1.2.1.3), encoded by CLI_1188.
- H(+) + NADH(2-) + glycerone ⇌ NAD(+) + alditol in the intracellular. glycerol:NAD+ 2-oxidoreductase (EC 1.1.1.1, 1.1.1.14, 1.1.1.287, 1.1.1.6, 1.1.99.22), encoded by CLI_1062 or CLI_2065 or MetaCyc_GJIE_1038_MONOMER or MetaCyc_GJIE_2040_MONOMER.
- H(+) + sn-glycerol 3-phosphate(2-) + ADP ⇌ ATP + alditol in the intracellular. ATP:glycerol 3-phosphotransferase (EC 2.7.1.30), encoded by CLI_2834 or MetaCyc_GJIE_2798_MONOMER.
- H(+) + glycerone + NADPH ⇌ NADP(+) + alditol in the intracellular. glycerol:NADP+ 2-oxidoreductase (glycerone-forming) (EC 1.1.1.-, 1.1.1.156), encoded by CLI_1062 or CLI_2065.
- H2O + sn-glycerol 3-phosphate(2-) ⇌ alditol + phosphate in the intracellular. sn-glycerol-3-phosphate phosphohydrolase (EC 3.1.3.21), encoded by CLI_2834.
- H2O + a triacylglycerol ⇌ H(+) + 1,2-diacyl-sn-glycerol + fatty acid anion in the intracellular. triacylglycerol acylhydrolase (EC 3.1.1.3, 3.1.1.34, 3.1.1.79), encoded by CLI_0941.
- H(+) + UDP + 3-D-Glucosyl-1,2-diacylglycerol ⇌ UDP-D-glucose(2-) + 1,2-diacyl-sn-glycerol in the intracellular. UDPglucose:1,2-diacylglycerol 3-D-glucosyltransferase (EC 2.4.1.157), encoded by CLI_0182.
- H2O + 1,2-diacyl-sn-glycerol ⇌ H(+) + a monoacylglycerol + fatty acid anion in the intracellular. 1,2-diacyl-sn-glycerol acylhydrolase (EC 3.1.1.-, 3.1.1.3, 3.1.1.79), encoded by CLI_0941.
- H(+) + a 1,2-diacylglycerol-3-phosphate + ADP ⇌ ATP + 1,2-diacyl-sn-glycerol in the intracellular. ATP:1,2-diacylglycerol 3-phosphotransferase (EC 2.7.1.107), encoded by CLI_3000 or MetaCyc_GJIE_2965_MONOMER.
- 1,2-diacyl-sn-glycerol + phosphate ⇌ a 1,2-diacylglycerol-3-phosphate + H2O in the intracellular. 1,2-diacyl-sn-glycerol 3-phosphate phosphohydrolase (EC 3.1.3.4, 3.1.3.81), encoded by CLI_3000.
- a 1,2-diacylglycerol-3-phosphate + CoA ⇌ 1-acyl-sn-glycerol 3-phosphate + acyl-CoA in the intracellular. acyl-CoA:1-acyl-sn-glycerol-3-phosphate 2-O-acyltransferase (EC 2.3.1.51), encoded by CLI_0273 or CLI_0501 or MetaCyc_GJIE_253_MONOMER or MetaCyc_GJIE_480_MONOMER.
- CoA + 1-acyl-sn-glycerol 3-phosphate ⇌ acyl-CoA + sn-glycerol 3-phosphate(2-) in the intracellular. acyl-CoA:sn-glycerol-3-phosphate 1-O-acyltransferase (EC 2.3.1.15), encoded by CLI_2513 or MetaCyc_GJIE_2482_MONOMER.
- CoA + a triacylglycerol ⇌ acyl-CoA + 1,2-diacyl-sn-glycerol in the intracellular. acyl-CoA:1,2-diacyl-sn-glycerol O-acyltransferase (EC 2.3.1.20), encoded by CLI_0941.
- H(+) + ADP + glycerone phosphate ⇌ ATP + glycerone in the intracellular. ATP:glycerone phosphotransferase (EC 2.7.1.29), encoded by CLI_1061 or MetaCyc_GJIE_1037_MONOMER.

Genes: CLI_2283, MetaCyc_GJIE_2256_MONOMER, CLI_0941, CLI_0182, CLI_0273, CLI_0501, MetaCyc_GJIE_253_MONOMER, MetaCyc_GJIE_480_MONOMER, CLI_2513, MetaCyc_GJIE_2482_MONOMER, CLI_1061, MetaCyc_GJIE_1037_MONOMER, CLI_2834, MetaCyc_GJIE_2798_MONOMER, CLI_1062, CLI_2065, MetaCyc_GJIE_1038_MONOMER, MetaCyc_GJIE_2040_MONOMER, CLI_1188, CLI_3000, MetaCyc_GJIE_2965_MONOMER

Subsystem: Glycerolipid metabolism